AGORA 1.03 Klebsiella oxytoca KCTC 1686: beta-Alanine metabolism
Organism: Klebsiella oxytoca KCTC 1686
4 reactions and 8 genes.

1. Aminobutyraldehyde Dehydrogenase, EC 1.2.1.-, 1.2.1.19, 1.2.1.3
   4-Aminobutanal + H2O + NAD+ -> 4-Aminobutanoate + 2 H+ + NADH  (cytosol)
   Genes: (g.23273.CDS.419 or g.23273.CDS.4772) or (g.23273.CDS.3690 or g.23273.CDS.3301) or (g.23273.CDS.3113 or g.23273.CDS.318) or g.23273.CDS.3091

2. 4-Aminobutyraldehyde:nad[c]+ oxidoreductase
   4-Aminobutanal + H2O + NADP+ <-> 4-Aminobutanoate + 2 H+ + NADPH  (cytosol)
   Genes: g.23273.CDS.419 or g.23273.CDS.4772

3. Aspartate 1-Decarboxylase, EC 4.1.1.11, 4.1.1.15
   L-aspartate(1-) + H+ -> beta-alanine + CO2  (cytosol)
   Genes: 1006551.4.peg.2255

4. Beta-Aminopropion Aldehyde:NAD+ Oxidoreductase
   beta-Aminopropion aldehyde + H2O + NAD+ -> beta-alanine + 2 H+ + NADH  (cytosol)
   Genes: (g.23273.CDS.419 or g.23273.CDS.4772) or g.23273.CDS.3091